Arnold2014_WT_cold_Loopless_100140 (HAHerrmann/FluxSamplingCol0Fum2): pentose phosphate pathway
Organism: Arabidopsis thaliana
5 reactions and 15 genes.

1. G6P dehydrogenase, EC 1.1.1.49
   NADP+ + Glucose 6-phosphate => H+, proton + Glucono-delta-lactone-6-phosphate + NADPH  (chloroplast)
   Genes: G6PD2 [AT5G13110] or G6PD3 [AT1G24280] or G6PD5 [AT3G27300] or G6PD1 [AT5G35790] or G6PD4 [AT1G09420] Closed in the default model.

2. 6-Phosphogluconolactonase, EC 3.1.1.31
   Glucono-delta-lactone-6-phosphate + H2O, water => 6-Phospho-D-gluconate + H+, proton  (chloroplast)
   Genes: PGL1 [AT1G13700] or PGL2 [AT3G49360] or PGL5 [AT5G24420] or PGL4 [AT5G24410] or EMB2024 [AT5G24400] Closed in the default model.

3. 6PG dehydrogenase, EC 1.1.1.44
   6-Phospho-D-gluconate + NAD+ <=> CO2, carbon dioxide + Ribulose 5-phosphate + NADH  (chloroplast)
   Genes: AT3G02360 or AT1G64190 or AT5G41670

4. 6PG dehydrogenase, EC 1.1.1.44
   6-Phospho-D-gluconate + NADP+ <=> CO2, carbon dioxide + Ribulose 5-phosphate + NADPH  (chloroplast)
   Genes: AT3G02360 or AT1G64190 or AT5G41670

5. Transaldolase, EC 2.2.1.2
   Glyceraldehyde 3-phosphate + Sedoheptulose 7-phosphate => Fructose 6-phosphate + Erythrose 4-phosphate  (chloroplast)
   Genes: TRA2 [AT5G13420] or AT1G12230 Closed in the default model.